Glyoxylate and dicarboxylate metabolism in Escherichia coli O104 H4 str 11 4522
Subsystem of AGORA2 Escherichia coli O104 H4 str 11 4522, a genome-scale metabolic model of Escherichia coli O104 H4 str 11 4522, version 2.01. It holds 20 reactions and 41 genes.

reaction | equation | compartment | EC | gene rule | PMID
2-Hydroxy-3-oxoadipate glyoxylate-lyase (carboxylating) | 2-Hydroxy-3-oxoadipate + CO2 <=> 2-Oxoglutarate + glyoxylate + H+ | cytosol | - | EUIG_RS20745 | -
glyoxalate carboligase | 2 glyoxylate + H+ => 2-Hydroxy-3-oxopropanoate + CO2 | cytosol | 4.1.1.47 | WP_001096878.1 or EUIG_RS06835 | -
hydroxypyruvate isomerase | 3-hydroxypyruvate <=> 2-Hydroxy-3-oxopropanoate | cytosol | 5.3.1.22 | WP_000943556.1 or EUIG_RS18455 or EUIG_RS06830 | -
tartronate semialdehyde reductase irreversible | 2-Hydroxy-3-oxopropanoate + H+ + NADH => D-glycerate + NAD+ | cytosol | - | (EUIG_RS16135 or EUIG_RS06825 or WP_000765839.1 or WP_001303675.1) or (WP_001303675.1 or WP_000765839.1 or EUIG_RS16135 or EUIG_RS06825) | -
Glycerate Kinase | ATP + D-glycerate => D-Glycerate 2-phosphate + ADP + H+ | cytosol | 2.7.1.165, 2.7.1.31 | EUIG_RS24495 or EUIG_RS19900 or WP_000789751.1 | -
tartronate semialdehyde reductase, NADP | 2-Hydroxy-3-oxopropanoate + H+ + NADPH <=> D-glycerate + NADP+ | cytosol | 1.1.1.60 | (WP_001303675.1 or EUIG_RS16135 or EUIG_RS06825 or WP_000765839.1) or (WP_001303675.1 or EUIG_RS06825 or EUIG_RS16135 or WP_000765839.1) | -
Glyoxylate Oxidase | glyoxylate + H2O + NAD+ => 2 H+ + NADH + oxalate(2-) | cytosol | - | WP_001075711.1 or WP_000153502.1 or WP_000115944.1 or WP_000183978.1 | -
Glyoxylate synthase, reversible | CoA + H+ + L-malate <=> Acetyl-CoA + glyoxylate + H2O | cytosol | 2.3.3.9 | 1068615.3.1726_45.peg or 1068615.3.2850_44.peg | -
Formate Dehydrogenase | Formate + NAD+ => CO2 + NADH | cytosol | 1.2.1.2 | EUIG_RS01255 or (EUIG_RS01270 or EUIG_RS01265) or EUIG_RS01260 or EUIG_RS01130 or (EUIG_RS12025 or EUIG_RS12030) or EUIG_RS12040 or EUIG_RS12035 or EUIG_RS12020 | -
Glycolaldehyde dehydrogenase | glycolaldehyde + H2O + NAD+ <=> glycolate + 2 H+ + NADH | cytosol | 1.2.1.21 | EUIG_RS01535 | -
Glycolate oxidase | glycolate + O2 => glyoxylate + Hydrogen peroxide | cytosol | 1.1.3.15 | WP_000026117.1 or (EUIG_RS16855 and unknown gene) | -
Glycolate oxidase | glycolate + Ubiquinone-8 => glyoxylate + Ubiquinol-8 | cytosol | 1.1.3.15 | EUIG_RS16855 and EUIG_RS16865 and EUIG_RS16860 | -
Glycolate oxidase | glycolate + Menaquinone 8 => glyoxylate + Menaquinol 8 | cytosol | 1.1.3.15 | EUIG_RS16865 and EUIG_RS16855 and EUIG_RS16860 | -
Glycolate oxidase | 2-Demethylmenaquinone 8 + glycolate => 2-Demethylmenaquinol 8 + glyoxylate | cytosol | 1.1.3.15 | EUIG_RS16855 and EUIG_RS16865 and EUIG_RS16860 | -
lacaldehyde reductase (S-propane-1,2-diol forming) | H+ + (S)-lactaldehyde + NADH <=> (S)-propane-1,2-diol + NAD+ | cytosol | 1.1.1.77 | (EUIG_RS18135 or WP_000013588.1) or (EUIG_RS18135 or WP_000013588.1) | -
Phosphoglycolate Phosphatase | 2-phosphonatoglycolate(3-) + H2O => glycolate + phosphate | cytosol | 3.1.3.18 | EUIG_RS14955 or WP_000032688.1 | -
(R,R)-tartrate carboxy-lyase (D-glycerate-forming), irreversible | H+ + L-tartrate => CO2 + D-glycerate | cytosol | - | EUIG_RS23425 and EUIG_RS23425 | -
L(+)-tartrate dehydratase | L-tartrate => H2O + Oxaloacetate | cytosol | 4.2.1.32 | EUIG_RS16445 or EUIG_RS16450 | -
tartrate dehydrogenase | NAD+ + L-tartrate <=> H+ + NADH + Oxaloglycolate | cytosol | 1.1.1.93 | (EUIG_RS23425 and EUIG_RS23425) or EUIG_RS23425 | -
meso-Tartaric acid:NAD+ oxidoreductase | NAD+ + meso-Tartrate <=> H+ + NADH + Oxaloglycolate | cytosol | 1.1.1.93 | (EUIG_RS23425 and EUIG_RS23425) or EUIG_RS23425 | -

Genes: EUIG_RS20745, EUIG_RS01255, EUIG_RS01270, EUIG_RS01265, EUIG_RS01260, EUIG_RS01130, EUIG_RS12025, EUIG_RS12030, EUIG_RS12040, EUIG_RS12035, EUIG_RS12020, EUIG_RS01535, WP_001096878.1, EUIG_RS06835, WP_001075711.1, WP_000153502.1, WP_000115944.1, WP_000183978.1, 1068615.3.1726_45.peg, 1068615.3.2850_44.peg, EUIG_RS24495, EUIG_RS19900, WP_000789751.1, WP_000026117.1, EUIG_RS16855, EUIG_RS16865, EUIG_RS16860, WP_000943556.1, EUIG_RS18455, EUIG_RS06830, EUIG_RS18135, WP_000013588.1, EUIG_RS14955, WP_000032688.1, EUIG_RS23425, EUIG_RS16445, EUIG_RS16450, EUIG_RS16135, EUIG_RS06825, WP_000765839.1, WP_001303675.1